No description (dengxiao01/model_contorl): Reactions with no subsystem (part 1 of 3)
Organism: Danio rerio
512 reactions and 400 genes.

- PMF ⇌ H(+) in the generic compartment 1. mnxr01, spontaneous (no gene).
- H(+) + catechol + NADPH ⇌ (1R,2R)-1,2-dihydrobenzene-1,2-diol + NADP(+) in the generic compartment 1. mnxr106702 (EC 1.1.1.2, 1.1.1.50, 1.3.1.20), encoded by dhdh;ch211-203b17.3;zgc:101723.
- L-aspartate + NADP(+) + H2O ⇌ H(+) + oxaloacetate + NH4(+) + NADPH in the generic compartment 1. mnxr110864 (EC 1.4.1.21), encoded by aspdh;zgc:103722.
- NADH + H(+) + oxaloacetate + NH4(+) ⇌ L-aspartate + NAD(+) + H2O in the generic compartment 1. mnxr110863 (EC 1.4.1.21), encoded by aspdh;zgc:103722.
- L-aspartate + a carboxylate ⇌ N-acyl-L-aspartate + H2O in the generic compartment 1. mnxr165433 (EC 3.5.1.15), encoded by aspa;zgc:171507.
- NADH + H(+) + cholesterol + O2 ⇌ 7-dehydrocholesterol + NAD(+) + 2 H2O in the generic compartment 1. mnxr114311 (EC 1.14.19.21), encoded by nvd;zgc:92275.
- H(+) + cholesterol + O2 + NADPH ⇌ NADP(+) + 7-dehydrocholesterol + 2 H2O in the generic compartment 1. mnxr114312 (EC 1.14.19.21), encoded by nvd;zgc:92275.
- NADP(+) + a 3-oxo-5alpha-steroid ⇌ a 3-oxo-Delta(4)-steroid + NADPH in the generic compartment 1. mnxr114979 (EC 1.3.1.22), encoded by srd5a3;si:ch211-278f21.3.
- an aldehyde + NADPH ⇌ NADP(+) + a primary alcohol in the generic compartment 1. mnxr165769 (EC 1.1.1.2, 1.1.1.71), encoded by akr1a1a;si:ch211-113n10.1;zgc:100940 or akr1a1b;zgc:110225.
- 2 cob(II)alamin--[cyanocobalamin reductase] + NADP(+) + 2 hydrogen cyanide ⇌ 2 apo--[cyanocobalamin reductase] + NADPH + 2 cyanocob(III)alamin in the generic compartment 1. mnxr165779 (EC 1.16.1.6), encoded by mmachc;si:zfos-47c12.1.
- [protein]-disulfide + NADPH ⇌ [protein]-dithiol + NADP(+) in the generic compartment 1. mnxr165967 (EC 1.8.1.8), encoded by nxn;zgc:110449.
- [protein]-disulfide + NADH ⇌ [protein]-dithiol + NAD(+) in the generic compartment 1. mnxr165966 (EC 1.8.1.8), encoded by nxn;zgc:110449.
- H(+) + nicotinamide + cyclic ADP-ribose ⇌ NAD(+) in the generic compartment 1. mnxr150883 (EC 3.2.2.5, 3.2.2.6), encoded by sarm1.
- NADH + a carboxylate ⇌ an aldehyde + NAD(+) + H2O in the generic compartment 1. mnxr165784 (EC 1.2.1.3, 1.2.1.5), encoded by aldh9a1a;aldh9a1l or aldh9a1b;aldh9a1;si:ch211-284b7.5.
- an aldehyde + a primary amine + H2O2 ⇌ a secondary aliphatic amine + O2 + H2O in the generic compartment 1. mnxr166482 (EC 1.4.3.4), encoded by mao;zgc:85761.
- NADH + a 3-oxoacyl-CoA ⇌ a (3S)-3-hydroxyacyl-CoA + NAD(+) in the generic compartment 1. mnxr166208 (EC 1.1.1.35), encoded by ehhadh;echd;si:dkeyp-30d5.2;zgc:77526.
- a (2E)-enoyl-CoA + H2O ⇌ a (3S)-3-hydroxyacyl-CoA in the generic compartment 1. mnxr165778 (EC 4.2.1.17), encoded by ehhadh;echd;si:dkeyp-30d5.2;zgc:77526.
- 2'-phospho-[ligated tRNA] + NAD(+) ⇌ mature tRNA + nicotinamide + ADP-D-ribose 1'',2''-cyclic phosphate in the generic compartment 1. mnxr166265 (EC 2.7.1.160), encoded by trpt1;zgc:113138.
- N(6)-acetyl-L-lysyl-[protein] + NAD(+) + H2O ⇌ L-lysyl-[protein] + nicotinamide + 2''-O-acetyl-ADP-D-ribose in the generic compartment 1. mnxr168371 (EC 2.3.1.286), encoded by sirt2;zgc:77003.
- N(6)-succinyl-L-lysyl-[protein] + CoA ⇌ L-lysyl-[protein] + succinyl-CoA in the generic compartment 1. mnxr165791, encoded by kat2a.
- octanoyl-[ACP] + L-lysyl-[protein] ⇌ holo-[ACP] + N(6)-octanoyl-L-lysyl-[protein] in the generic compartment 1. mnxr165895 (EC 2.3.1.181), encoded by lipt2;zgc:136925.
- 2 oxidized [2Fe-2S]-[ferredoxin] + [[Fe-S] cluster scaffold protein carrying a second [4Fe-4S](2+) cluster] + N(6)-octanoyl-L-lysyl-[protein] + 2 (S)-S-adenosyl-L-methionine ⇌ 2 reduced [2Fe-2S]-[ferredoxin] + (R)-N(6)-dihydrolipoyl-L-lysyl-[protein] + [[Fe-S] cluster scaffold protein] + 2 5'-deoxyadenosine + 2 hydrogen sulfide + 4 Fe(3+) + 2 L-methionine in the generic compartment 1. mnxr165815 (EC 2.8.1.8), encoded by lias;zgc:66080.
- 2 oxidized [2Fe-2S]-[ferredoxin] + 3,4-dihydroxy-5-all-trans-hexaprenylbenzoate + H2O ⇌ 2 reduced [2Fe-2S]-[ferredoxin] + 4-hydroxy-3-all-trans-hexaprenylbenzoate + O2 in the generic compartment 1. mnxr166088, encoded by coq6.
- 4-demethylwyosine(37) in tRNA(Phe) + 5'-deoxyadenosine + CO2 + L-methionine + H2O ⇌ N(1)-methylguanosine(37) in tRNA(Phe) + (S)-S-adenosyl-L-methionine + pyruvate in the generic compartment 1. mnxr167160 (EC 4.1.3.44), encoded by tyw1;rsafd1;zgc:153368.
- [protein]-L-beta-isoaspartate alpha-methyl ester + S-adenosyl-L-homocysteine ⇌ [protein]-L-beta-isoaspartate + (S)-S-adenosyl-L-methionine in the generic compartment 1. mnxr165549 (EC 2.1.1.77), encoded by pcmt1.
- (S)-S-adenosyl-L-methionine + a catechol ⇌ S-adenosyl-L-homocysteine + a guaiacol in the generic compartment 1. mnxr165911 (EC 2.1.1.6), encoded by comta or comtb or tomt;mrc.
- N(tele)-methyl-L-histidyl-[protein] + S-adenosyl-L-homocysteine ⇌ L-histidyl-[protein] + (S)-S-adenosyl-L-methionine in the generic compartment 1. mnxr166019 (EC 2.1.1.85), encoded by setd3;zgc:63842.
- (3S)-3-hydroxy-L-histidyl-[protein] + CO2 + succinate ⇌ L-histidyl-[protein] + 2-oxoglutarate + O2 in the generic compartment 1. mnxr170246, encoded by riox1;no66;zgc:162967.
- [dihydrolipoyllysine-residue succinyltransferase]-(R)-N(6)-lipoyl-L-lysine + 2-oxoglutarate ⇌ [dihydrolipoyllysine-residue succinyltransferase]-(R)-N(6)-(S(8)-succinyldihydrolipoyl)-L-lysine + CO2 in the generic compartment 1. mnxr165515 (EC 1.2.4.2), encoded by dhtkd1;zgc:101818.
- 7-[(3S)-3-amino-3-carboxypropyl]wyosine(37) in tRNA(Phe) + 2-oxoglutarate + O2 ⇌ 7-(2-hydroxy-3-amino-3-carboxypropyl)wyosine(37) in tRNA(Phe) + CO2 + succinate in the generic compartment 1. mnxr167393 (EC 1.14.11.42), encoded by tyw5;zgc:154110.
- succinate + a quinone ⇌ a quinol + fumarate in the generic compartment 1. mnxr167828 (EC 1.3.5.1, 1.3.5.4), encoded by sdha;si:dkeyp-84f11.2 or sdhb.
- L-lysyl(36)-[histone H3] + 2 CO2 + 2 succinate + 2 formaldehyde ⇌ N(6),N(6)-dimethyl-L-lysyl(36)-[histone H3] + 2 2-oxoglutarate + 2 O2 in the generic compartment 1. mnxr168107 (EC 1.14.11.27), encoded by kdm8;jmjd5;zgc:173863 or phf8 or riox1;no66;zgc:162967.
- adenosine in mRNA + CO2 + succinate + formaldehyde ⇌ N(6)-methyladenosine in mRNA + 2-oxoglutarate + O2 in the generic compartment 1. mnxr169376 (EC 1.14.11.53), encoded by alkbh5.
- adenosine in mRNA + (S)-S-adenosyl-L-methionine ⇌ N(6)-methyladenosine in mRNA + S-adenosyl-L-homocysteine in the generic compartment 1. mnxr170536 (EC 2.1.1.348), encoded by mettl16;mett10d;zgc:100981 or mettl3.
- a 5'-end (N(7)-methyl 5'-triphosphoguanosine)-(2'-O-methyladenosine) in mRNA + (S)-S-adenosyl-L-methionine ⇌ a 5'-end (N(7)-methyl 5'-triphosphoguanosine)-(N(6),2'-O-dimethyladenosine) in mRNA + S-adenosyl-L-homocysteine in the generic compartment 1. mnxr166234 (EC 2.1.1.62), encoded by pcif1.
- L-glutamyl-[protein] + (S)-S-adenosyl-L-methionine ⇌ [protein]-L-glutamate 5-O-methyl ester + S-adenosyl-L-homocysteine in the generic compartment 1. mnxr166353 (EC 2.1.1.80), encoded by armt1;zgc:110816.
- a 2-methoxy-6-all-trans-polyprenyl-1,4-benzoquinol + (S)-S-adenosyl-L-methionine ⇌ a 6-methoxy-3-methyl-2-all-trans-polyprenyl-1,4-benzoquinol + S-adenosyl-L-homocysteine in the generic compartment 1. mnxr166539 (EC 2.1.1.201), encoded by coq5;zgc:92445.
- 4-demethyl-7-[(3S)-3-amino-3-carboxypropyl]wyosine(37) in tRNA(Phe) + (S)-S-adenosyl-L-methionine ⇌ 7-[(3S)-3-amino-3-carboxypropyl]wyosine(37) in tRNA(Phe) + S-adenosyl-L-homocysteine in the generic compartment 1. mnxr167189 (EC 2.1.1.282), encoded by tyw3;si:ch211-215b16.3;zgc:92277.
- guanosine(37) in tRNA + (S)-S-adenosyl-L-methionine ⇌ N(1)-methylguanosine(37) in tRNA + S-adenosyl-L-homocysteine in the generic compartment 1. mnxr167225 (EC 2.1.1.228), encoded by trmt5;trm5;si:ch211-202m24.6.
- N(6)-L-threonylcarbamoyladenosine(37) in tRNA + [sulfur carrier]-SH + 2 (S)-S-adenosyl-L-methionine + AH2 ⇌ 2-methylsulfanyl-N(6)-L-threonylcarbamoyladenosine(37) in tRNA + [sulfur carrier]-H + S-adenosyl-L-homocysteine + 5'-deoxyadenosine + A + L-methionine in the generic compartment 1. mnxr167260 (EC 2.8.4.5), encoded by cdkal1;zgc:65864.
- small RNA 3'-end nucleotide + (S)-S-adenosyl-L-methionine ⇌ small RNA 3'-end 2'-O-methylnucleotide + S-adenosyl-L-homocysteine in the generic compartment 1. mnxr167392 (EC 2.1.1.n8), encoded by henmt1;si:ch211-199m3.6;zgc:110175.
- N(7)-methylguanosine(46) in tRNA + S-adenosyl-L-homocysteine ⇌ guanosine(46) in tRNA + (S)-S-adenosyl-L-methionine in the generic compartment 1. mnxr168206 (EC 2.1.1.33), encoded by mettl1;zgc:103636.
- 4-demethylwyosine(37) in tRNA(Phe) + (S)-S-adenosyl-L-methionine ⇌ 4-demethyl-7-[(3S)-3-amino-3-carboxypropyl]wyosine(37) in tRNA(Phe) + S-methyl-5'-thioadenosine in the generic compartment 1. mnxr167162 (EC 2.5.1.114), encoded by trmt12;tyw2;zgc:153361.
- L-histidyl-[translation elongation factor 2] + (S)-S-adenosyl-L-methionine ⇌ 2-[(3S)-amino-3-carboxypropyl]-L-histidyl-[translation elongation factor 2] + S-methyl-5'-thioadenosine in the generic compartment 1. mnxr167204 (EC 2.5.1.108), encoded by dph1;zgc:110702 or dph2;zgc:162269.
- a uridine in tRNA + (S)-S-adenosyl-L-methionine ⇌ a 3-[(3S)-3-amino-3-carboxypropyl]uridine in tRNA + S-methyl-5'-thioadenosine in the generic compartment 1. mnxr171812 (EC 2.5.1.25), encoded by dtwd1;zgc:10363.
- 5-methyluridine(54) in tRNA + S-adenosyl-L-homocysteine ⇌ uridine(54) in tRNA + (S)-S-adenosyl-L-methionine in the generic compartment 1. mnxr168207 (EC 2.1.1.35), encoded by trmt2b;si:dkeyp-115d2.4;zgc:162982.
- guanosine(9) in tRNA + (S)-S-adenosyl-L-methionine ⇌ N(1)-methylguanosine(9) in tRNA + S-adenosyl-L-homocysteine in the generic compartment 1. mnxr168281 (EC 2.1.1.221), encoded by trmt10b;rg9mtd3;zgc:153341.
- L-arginyl-[protein] + 2 (S)-S-adenosyl-L-methionine ⇌ N(omega),N(omega)-dimethyl-L-arginyl-[protein] + 2 S-adenosyl-L-homocysteine in the generic compartment 1. mnxr169139 (EC 2.1.1.319), encoded by prmt6 or prmt8b;prmt8;si:dkey-21h14.6 or carm1;si:dkey-204f11.63;zgc:100805.
- L-arginyl-[protein] + (S)-S-adenosyl-L-methionine ⇌ N(omega)-methyl-L-arginyl-[protein] + S-adenosyl-L-homocysteine in the generic compartment 1. mnxr169140 (EC 2.1.1.321), encoded by prmt7;ch211-51l3.2 or prmt8b;prmt8;si:dkey-21h14.6.
- N(omega)-methyl-L-arginyl-[protein] + CO2 + succinate + formaldehyde ⇌ N(omega),N(omega)'-dimethyl-L-arginyl-[protein] + 2-oxoglutarate + O2 in the generic compartment 1. mnxr171121, encoded by jmjd6;psr;ptdsr;zgc:66264.
- L-arginyl-[protein] + 2 (S)-S-adenosyl-L-methionine ⇌ N(omega),N(omega)'-dimethyl-L-arginyl-[protein] + 2 S-adenosyl-L-homocysteine in the generic compartment 1. mnxr169142 (EC 2.1.1.320), encoded by ndufaf7;zgc:153989.
- L-arginyl-[protein] + 2 CO2 + 2 succinate + 2 formaldehyde ⇌ N(omega),N(omega)'-dimethyl-L-arginyl-[protein] + 2 2-oxoglutarate + 2 O2 in the generic compartment 1. mnxr171097, encoded by jmjd6;psr;ptdsr;zgc:66264.
- L-histidyl-[ankyrin-repeat domain protein] + 2-oxoglutarate + O2 ⇌ (3S)-3-hydroxy-L-histidyl-[ankyrin-repeat domain protein] + CO2 + succinate in the generic compartment 1. mnxr170248 (EC 1.14.11.n4), encoded by hif1an;si:rp71-68n3.1.
- L-asparaginyl-[hypoxia-inducible factor alpha subunit] + 2-oxoglutarate + O2 ⇌ (3S)-3-hydroxy-L-asparaginyl-[hypoxia-inducible factor alpha subunit] + CO2 + succinate in the generic compartment 1. mnxr170249 (EC 1.14.11.30), encoded by hif1an;si:rp71-68n3.1.
- L-asparaginyl-[ankyrin-repeat domain protein] + 2-oxoglutarate + O2 ⇌ (3S)-3-hydroxy-L-asparaginyl-[ankyrin-repeat domain protein] + CO2 + succinate in the generic compartment 1. mnxr170250 (EC 1.14.11.n4), encoded by hif1an;si:rp71-68n3.1.
- L-aspartyl-[ankyrin-repeat domain protein] + 2-oxoglutarate + O2 ⇌ (3S)-3-hydroxy-L-aspartyl-[ankyrin-repeat domain protein] + CO2 + succinate in the generic compartment 1. mnxr170252 (EC 1.14.11.n4), encoded by hif1an;si:rp71-68n3.1.
- 4-hydroxy-L-lysyl-[protein] + CO2 + succinate ⇌ L-lysyl-[protein] + 2-oxoglutarate + O2 in the generic compartment 1. mnxr170866, encoded by jmjd4;zgc:153974.
- N(6)-glutaryl-L-lysyl-[protein] + CoA ⇌ L-lysyl-[protein] + glutaryl-CoA in the generic compartment 1. mnxr165921, encoded by kat2a.
- (S)-2-amino-6-oxohexanoyl-[protein] + NH4(+) + H2O2 ⇌ L-lysyl-[protein] + O2 + H2O in the generic compartment 1. mnxr166358 (EC 1.4.3.13), encoded by loxl2a or loxl2b;si:dkeyp-32b1.1;zgc:158414 or loxl3a or loxl3b.
- N(6)-acetyl-L-lysyl-[protein] + CoA ⇌ L-lysyl-[protein] + acetyl-CoA in the generic compartment 1. mnxr168774 (EC 2.3.1.48), encoded by esco2;si:dkey-217m5.6;zgc:111795 or kat2a or kat2b or naa60;nat15;zgc:163109.
- N(6)-glutaryl-L-lysyl-[protein] + NAD(+) + H2O ⇌ L-lysyl-[protein] + 2''-O-glutaryl-ADP-D-ribose + nicotinamide in the generic compartment 1. mnxr169074, encoded by sirt5;si:ch211-121a2.1.
- N(6)-succinyl-L-lysyl-[protein] + NAD(+) + H2O ⇌ L-lysyl-[protein] + 2''-O-succinyl-ADP-D-ribose + nicotinamide in the generic compartment 1. mnxr169075, encoded by sirt5;si:ch211-121a2.1.
- N(6)-malonyl-L-lysyl-[protein] + NAD(+) + H2O ⇌ L-lysyl-[protein] + 2''-O-malonyl-ADP-D-ribose + nicotinamide in the generic compartment 1. mnxr169076, encoded by sirt5;si:ch211-121a2.1.
- N(6)-(1-hydroxy-2-oxopropyl)-L-lysyl-[protein] + H2O ⇌ L-lysyl-[protein] + lactate in the generic compartment 1. mnxr169380 (EC 3.5.1.124), encoded by park7;dj1;zgc:103725.
- N(6)-methyl-L-lysyl-[protein] + S-adenosyl-L-homocysteine ⇌ L-lysyl-[protein] + (S)-S-adenosyl-L-methionine in the generic compartment 1. mnxr169735, encoded by eef1aknmt;mettl13;si:dkey-19f21.2;zgc:152769 or kmt5aa;set8a;setd8;setd8a;zgc:153719 or prdm9;zgc:63970 or smyd2a;smyd2;zgc:110553 or smyd2b;si:dkey-121j17.3.
- N(6)-(1-hydroxy-2-oxoethyl)-L-lysyl-[protein] + H2O ⇌ L-lysyl-[protein] + glycolate in the generic compartment 1. mnxr170874 (EC 3.5.1.124), encoded by park7;dj1;zgc:103725.
- (5S)-5-hydroxy-L-lysyl-[protein] + CO2 + succinate ⇌ L-lysyl-[protein] + 2-oxoglutarate + O2 in the generic compartment 1. mnxr171100, encoded by jmjd6;psr;ptdsr;zgc:66264.
- a 5'-methyltriphosphate-guanosine-ribonucleotide-snRNA + 2-oxoglutarate + O2 ⇌ a 5'-triphospho-guanosine-ribonucleotide-snRNA + CO2 + succinate + formaldehyde in the generic compartment 1. mnxr171190, encoded by jmjd6;psr;ptdsr;zgc:66264.
- a 5'-methyltriphosphate-guanosine-ribonucleotide-snRNA + S-adenosyl-L-homocysteine ⇌ a 5'-triphospho-guanosine-ribonucleotide-snRNA + (S)-S-adenosyl-L-methionine in the generic compartment 1. mnxr171189, encoded by mepce;bcdin3;si:ch211-283h6.1.
- N(3)-methylcytidine(32) in tRNA(Thr) + S-adenosyl-L-homocysteine ⇌ cytidine(32) in tRNA(Thr) + (S)-S-adenosyl-L-methionine in the generic compartment 1. mnxr169592 (EC 2.1.1.268), encoded by mettl2a;mettl2;zgc:110598.
- adenosine in U6 snRNA + (S)-S-adenosyl-L-methionine ⇌ N(6)-methyladenosine in U6 snRNA + S-adenosyl-L-homocysteine in the generic compartment 1. mnxr169930 (EC 2.1.1.346), encoded by mettl16;mett10d;zgc:100981.
- 5-methylcytidine(34) in mitochondrial tRNA + S-adenosyl-L-homocysteine ⇌ cytidine(34) in mitochondrial tRNA + (S)-S-adenosyl-L-methionine in the generic compartment 1. mnxr169981, encoded by nsun3;zgc:109983.
- N-terminal L-alanyl-L-prolyl-L-lysyl-[protein] + (S)-S-adenosyl-L-methionine ⇌ N-terminal N-methyl-L-alanyl-L-prolyl-L-lysyl-[protein] + S-adenosyl-L-homocysteine in the generic compartment 1. mnxr170209 (EC 2.1.1.299), encoded by mettl11b;si:ch211-214d2.2.
- N-terminal L-prolyl-L-prolyl-L-lysyl-[protein] + (S)-S-adenosyl-L-methionine ⇌ N-terminal N-methyl-L-prolyl-L-prolyl-L-lysyl-[protein] + S-adenosyl-L-homocysteine in the generic compartment 1. mnxr170210 (EC 2.1.1.299), encoded by mettl11b;si:ch211-214d2.2.
- N-terminal L-seryl-L-prolyl-L-lysyl-[protein] + (S)-S-adenosyl-L-methionine ⇌ N-terminal N-methyl-L-seryl-L-prolyl-L-lysyl-[protein] + S-adenosyl-L-homocysteine in the generic compartment 1. mnxr170211 (EC 2.1.1.299), encoded by mettl11b;si:ch211-214d2.2.
- a 2'-O-methyluridine in rRNA + S-adenosyl-L-homocysteine ⇌ a uridine in rRNA + (S)-S-adenosyl-L-methionine in the generic compartment 1. mnxr170222, encoded by mrm3a;rnmtl1a;zgc:112452 or mrm3b.
- N(6)-methyl-L-lysyl-[protein] + (S)-S-adenosyl-L-methionine ⇌ N(6),N(6)-dimethyl-L-lysyl-[protein] + S-adenosyl-L-homocysteine in the generic compartment 1. mnxr170232, encoded by eef1aknmt;mettl13;si:dkey-19f21.2;zgc:152769 or prdm9;zgc:63970.
- N-terminal L-alanyl-L-prolyl-L-lysyl-[protein] + 3 (S)-S-adenosyl-L-methionine ⇌ N-terminal N,N,N-trimethyl-L-alanyl-L-prolyl-L-lysyl-[protein] + 3 S-adenosyl-L-homocysteine in the generic compartment 1. mnxr170345 (EC 2.1.1.244), encoded by ntmt1;mettl11a;zgc:77488.
- N-terminal L-seryl-L-prolyl-L-lysyl-[protein] + 3 (S)-S-adenosyl-L-methionine ⇌ N-terminal N,N,N-trimethyl-L-seryl-L-prolyl-L-lysyl-[protein] + 3 S-adenosyl-L-homocysteine in the generic compartment 1. mnxr170348 (EC 2.1.1.244), encoded by ntmt1;mettl11a;zgc:77488.
- N-terminal L-prolyl-L-prolyl-L-lysyl-[protein] + 2 (S)-S-adenosyl-L-methionine ⇌ N-terminal N,N-dimethyl-L-prolyl-L-prolyl-L-lysyl-[protein] + 2 S-adenosyl-L-homocysteine in the generic compartment 1. mnxr170351 (EC 2.1.1.244), encoded by ntmt1;mettl11a;zgc:77488.
- L-lysyl-[citrate synthase] + (S)-S-adenosyl-L-methionine ⇌ N(6)-methyl-L-lysyl-[citrate synthase] + S-adenosyl-L-homocysteine in the generic compartment 1. mnxr170526, encoded by cskmt;mettl12;zgc:113305.
- N(6)-methyl-L-lysyl-[citrate synthase] + (S)-S-adenosyl-L-methionine ⇌ N(6),N(6)-dimethyl-L-lysyl-[citrate synthase] + S-adenosyl-L-homocysteine in the generic compartment 1. mnxr170527, encoded by cskmt;mettl12;zgc:113305.
- N(6),N(6)-dimethyl-L-lysyl-[citrate synthase] + (S)-S-adenosyl-L-methionine ⇌ N(6),N(6),N(6)-trimethyl-L-lysyl-[citrate synthase] + S-adenosyl-L-homocysteine in the generic compartment 1. mnxr170528, encoded by cskmt;mettl12;zgc:113305.
- N-terminal glycyl-L-lysyl-L-glutamyl-[protein] + 3 (S)-S-adenosyl-L-methionine ⇌ N-terminal N,N,N-trimethyl-glycyl-L-lysyl-L-glutamyl-[protein] + 3 S-adenosyl-L-homocysteine in the generic compartment 1. mnxr171113, encoded by eef1aknmt;mettl13;si:dkey-19f21.2;zgc:152769.
- a 5'-(5'-phospho)-ribonucleoside-RNA + 2 (S)-S-adenosyl-L-methionine ⇌ a 5'-(5'-bisphosphomethyl)-ribonucleoside-RNA + 2 S-adenosyl-L-homocysteine in the generic compartment 1. mnxr171159, encoded by bcdin3d;si:dkey-222f2.2.
- a 5'-(5'-phospho)-ribonucleoside-RNA + (S)-S-adenosyl-L-methionine ⇌ a 5'-(5'-phosphomethyl)-ribonucleoside-RNA + S-adenosyl-L-homocysteine in the generic compartment 1. mnxr171163, encoded by bcdin3d;si:dkey-222f2.2.
- N(6),N(6),N(6)-trimethyl-L-lysyl(4)-[histone H3] + 3 S-adenosyl-L-homocysteine ⇌ L-lysyl(4)-[histone H3] + 3 (S)-S-adenosyl-L-methionine in the generic compartment 1. mnxr171471 (EC 2.1.1.354), encoded by prdm9;zgc:63970 or setd1ba;setd1b;si:dkey-237o15.4 or smyd2a;smyd2;zgc:110553 or smyd2b;si:dkey-121j17.3 or setdb1a;si:ch211-81a5.6 or setdb1b;zgc:152899.
- N(6),N(6),N(6)-trimethyl-L-lysyl(4)-[histone H3] + 3 2-oxoglutarate + 3 O2 ⇌ L-lysyl(4)-[histone H3] + 3 CO2 + 3 succinate + 3 formaldehyde in the generic compartment 1. mnxr171458 (EC 1.14.11.67), encoded by kdm5bb;jarid1b;jarid1bb;si:dkey-193l3.2;zgc:85741.
- N(6)-methyl-L-lysyl(4)-[histone H3] + S-adenosyl-L-homocysteine ⇌ L-lysyl(4)-[histone H3] + (S)-S-adenosyl-L-methionine in the generic compartment 1. mnxr171472 (EC 2.1.1.364), encoded by setd7;zgc:92330.
- N(6),N(6),N(6)-trimethyl-L-lysyl(9)-[histone H3] + 3 S-adenosyl-L-homocysteine ⇌ L-lysyl(9)-[histone H3] + 3 (S)-S-adenosyl-L-methionine in the generic compartment 1. mnxr171475 (EC 2.1.1.355), encoded by prdm9;zgc:63970.
- N(6),N(6)-dimethyl-L-lysyl(9)-[histone H3] + 2 2-oxoglutarate + 2 O2 ⇌ L-lysyl(9)-[histone H3] + 2 CO2 + 2 succinate + 2 formaldehyde in the generic compartment 1. mnxr171453 (EC 1.14.11.65), encoded by phf8.
- N(6),N(6)-dimethyl-L-lysyl(9)-[histone H3] + S-adenosyl-L-homocysteine ⇌ N(6)-methyl-L-lysyl(9)-[histone H3] + (S)-S-adenosyl-L-methionine in the generic compartment 1. mnxr171477, encoded by suv39h1a;suv39h1;si:dkey-16n15.2;zgc:101027.
- N(6),N(6),N(6)-trimethyl-L-lysyl(9)-[histone H3] + S-adenosyl-L-homocysteine ⇌ N(6),N(6)-dimethyl-L-lysyl(9)-[histone H3] + (S)-S-adenosyl-L-methionine in the generic compartment 1. mnxr171478 (EC 2.1.1.366), encoded by setdb2;zgc:77298 or suv39h1a;suv39h1;si:dkey-16n15.2;zgc:101027.
- N(6),N(6),N(6)-trimethyl-L-lysyl(27)-[histone H3] + 3 S-adenosyl-L-homocysteine ⇌ L-lysyl(27)-[histone H3] + 3 (S)-S-adenosyl-L-methionine in the generic compartment 1. mnxr171479 (EC 2.1.1.356), encoded by ezh2;zgc:152758.
- N(6),N(6),N(6)-trimethyl-L-lysyl(36)-[histone H3] + 3 S-adenosyl-L-homocysteine ⇌ L-lysyl(36)-[histone H3] + 3 (S)-S-adenosyl-L-methionine in the generic compartment 1. mnxr171487 (EC 2.1.1.359), encoded by prdm9;zgc:63970.
- L-lysyl(20)-[histone H4] + (S)-S-adenosyl-L-methionine ⇌ N(6)-methyl-L-lysyl(20)-[histone H4] + S-adenosyl-L-homocysteine in the generic compartment 1. mnxr171492 (EC 2.1.1.361), encoded by kmt5b;suv420h1;si:dkey-12e7.2;zgc:103527 or kmt5aa;set8a;setd8;setd8a;zgc:153719 or prdm9;zgc:63970.
- N(6)-methyl-L-lysyl(20)-[histone H4] + (S)-S-adenosyl-L-methionine ⇌ N(6),N(6)-dimethyl-L-lysyl(20)-[histone H4] + S-adenosyl-L-homocysteine in the generic compartment 1. mnxr171493 (EC 2.1.1.362), encoded by kmt5b;suv420h1;si:dkey-12e7.2;zgc:103527 or prdm9;zgc:63970.
- N(6),N(6)-dimethyl-L-lysyl(20)-[histone H4] + (S)-S-adenosyl-L-methionine ⇌ N(6),N(6),N(6)-trimethyl-L-lysyl(20)-[histone H4] + S-adenosyl-L-homocysteine in the generic compartment 1. mnxr171734, encoded by kmt5b;suv420h1;si:dkey-12e7.2;zgc:103527.
- cytidine(32) in tRNA(Arg)(CCU) + (S)-S-adenosyl-L-methionine ⇌ N(3)-methylcytidine(32) in tRNA(Arg)(CCU) + S-adenosyl-L-homocysteine in the generic compartment 1. mnxr171583, encoded by mettl2a;mettl2;zgc:110598.
- adenosine(1832) in 18S rRNA + (S)-S-adenosyl-L-methionine ⇌ N(6)-methyladenosine(1832) in 18S rRNA + S-adenosyl-L-homocysteine in the generic compartment 1. mnxr171838, encoded by mettl5.
- (S)-S-adenosyl-L-methionine + a 5'-end (5'-triphosphoguanosine)-(ribonucleoside) in mRNA ⇌ S-adenosyl-L-homocysteine + a 5'-end (N(7)-methyl 5'-triphosphoguanosine)-ribonucleoside in mRNA in the generic compartment 1. mnxr194696 (EC 2.1.1.56), encoded by rnmt;si:ch211-105d11.3.
- (S)-S-adenosyl-L-methionine + a 5'-end (N(7)-methyl 5'-triphosphoguanosine)-ribonucleoside in mRNA ⇌ S-adenosyl-L-homocysteine + a 5'-end (N(7)-methyl 5'-triphosphoguanosine)-(2'-O-methyl-ribonucleoside) in mRNA in the generic compartment 1. mnxr194699 (EC 2.1.1.57), encoded by cmtr1;ftsjd2;zgc:55336.
- (S)-S-adenosyl-L-methionine + a 5'-(N(7)-methyl 5'-triphosphoguanosine)-(2'-O-methyl-ribonucleoside)-(ribonucleotide) in mRNA ⇌ S-adenosyl-L-homocysteine + a 5'-(N(7)-methyl 5'-triphosphoguanosine)-(2'-O-methyl-ribonucleoside)-(2'-O-methyl-ribonucleotide) in mRNA in the generic compartment 1. mnxr194700 (EC 2.1.1.296), encoded by cmtr2;ftsjd1;zgc:55686.
- carboxymethyluridine(34) in tRNA + 5'-deoxyadenosine + CoA + L-methionine ⇌ uridine(34) in tRNA + (S)-S-adenosyl-L-methionine + acetyl-CoA + H2O in the generic compartment 1. mnxr171594, encoded by elp3;si:ch211-63o20.8;zgc:113140.
- acetyl-CoA + N-acetylneuraminate ⇌ N-acetyl-7-O-acetylneuraminate + CoA in the generic compartment 1. mnxr107183 (EC 2.3.1.45), encoded by casd1;si:dkey-104m9.2;zgc:136291.
- L-lysyl-[alpha-tubulin] + acetyl-CoA ⇌ N(6)-acetyl-L-lysyl-[alpha-tubulin] + CoA in the generic compartment 1. mnxr165721 (EC 2.3.1.108), encoded by atat1;mec17;si:ch211-152p11.5;zgc:65893.
- N(6)-acetyl-L-lysyl-[histone] + CoA ⇌ L-lysyl-[histone] + acetyl-CoA in the generic compartment 1. mnxr166181 (EC 2.3.1.48), encoded by kat2a.
- N(6)-acetyl-L-lysyl-[histone] + H2O ⇌ L-lysyl-[histone] + acetate in the generic compartment 1. mnxr171062 (EC 3.5.1.98), encoded by hdac9b;hdac9 or hdac3;zgc:55927 or hdac8.
- spermidine + acetate ⇌ N(8)-acetylspermidine + H2O in the generic compartment 1. mnxr110974 (EC 3.5.1.48), encoded by hdac10.
- acetate + an aliphatic alcohol ⇌ an acetyl ester + H2O in the generic compartment 1. mnxr165571 (EC 3.1.1.6), encoded by abhd2a;abhd2;zgc:55722 or abhd2b;zgc:153750.
- acetate + an S-substituted L-cysteine ⇌ an N-acetyl-L-cysteine-S-conjugate + H2O in the generic compartment 1. mnxr167214 (EC 3.5.1.114, 3.5.1.14), encoded by acy3.1;si:ch211-217k17.2;zgc:92306 or acy3.2;si:ch211-217k17.4;zgc:92178.
- acetate + cadaverine ⇌ N-acetylcadaverine + H2O in the generic compartment 1. mnxr169758 (EC 3.5.1.62), encoded by hdac10.
- ADP-ribose + acetate ⇌ 1''-O-acetyl-ADP-alpha-D-ribose + H(+) + H2O in the generic compartment 1. mnxr171045, encoded by adprs;adprhl2;arh3;zgc:92867.
- acetyl-CoA + 1-O-octadecyl-sn-glycero-3-phosphocholine ⇌ 1-O-octadecyl-2-acetyl-sn-glycero-3-phosphocholine + CoA in the generic compartment 1. mnxr167360, encoded by lpcat2;aytl1;zgc:112165.
- acetyl-CoA + 1-hexadecanoyl-sn-glycero-3-phosphocholine ⇌ 1-hexadecanoyl-2-acetyl-sn-glycero-3-phosphocholine + CoA in the generic compartment 1. mnxr167361, encoded by lpcat1;aytl2;si:dkey-261i16.4;zgc:158232 or lpcat2;aytl1;zgc:112165.
- acetyl-CoA + 1-octadecanoyl-sn-glycero-3-phosphocholine ⇌ 1-octadecanoyl-2-acetyl-sn-glycero-3-phosphocholine + CoA in the generic compartment 1. mnxr167362, encoded by lpcat2;aytl1;zgc:112165.
- acetyl-CoA + 1-O-(1Z-alkenyl)-sn-glycero-3-phosphocholine ⇌ 1-O-(1Z)-alkenyl-2-acetyl-sn-glycero-3-phosphocholine + CoA in the generic compartment 1. mnxr167363, encoded by lpcat2;aytl1;zgc:112165.
- acetyl-CoA + 1-O-hexadecyl-sn-glycero-3-phosphocholine ⇌ CoA + 1-O-hexadecyl-2-acetyl-sn-glycero-3-phosphocholine in the generic compartment 1. mnxr167365, encoded by lpcat1;aytl2;si:dkey-261i16.4;zgc:158232 or lpcat2;aytl1;zgc:112165.
- N-terminal L-methionyl-L-aspartyl-[protein] + acetyl-CoA ⇌ N-terminal N(alpha)-acetyl-L-methionyl-L-aspartyl-[protein] + CoA in the generic compartment 1. mnxr169512 (EC 2.3.1.254), encoded by naa20;nat5;zgc:110819.
- N-terminal L-methionyl-L-asparaginyl-[protein] + acetyl-CoA ⇌ N-terminal N(alpha)-acetyl-L-methionyl-L-asparaginyl-[protein] + CoA in the generic compartment 1. mnxr169513 (EC 2.3.1.254), encoded by naa20;nat5;zgc:110819.
- N-terminal L-methionyl-L-glutamyl-[protein] + acetyl-CoA ⇌ N-terminal N(alpha)-acetyl-L-methionyl-L-glutamyl-[protein] + CoA in the generic compartment 1. mnxr169514 (EC 2.3.1.254), encoded by naa20;nat5;zgc:110819.
- N-terminal L-methionyl-L-glutaminyl-[protein] + acetyl-CoA ⇌ N-terminal N(alpha)-acetyl-L-methionyl-L-glutaminyl-[protein] + CoA in the generic compartment 1. mnxr169515 (EC 2.3.1.254), encoded by naa20;nat5;zgc:110819.
- N-terminal L-methionyl-L-leucyl-[protein] + acetyl-CoA ⇌ N-terminal N(alpha)-acetyl-L-methionyl-L-leucyl-[protein] + CoA in the generic compartment 1. mnxr169522 (EC 2.3.1.256, 2.3.1.258), encoded by naa50;mak3;nat13.
- N-terminal L-methionyl-L-phenylalanyl-[protein] + acetyl-CoA ⇌ N-terminal N(alpha)-acetyl-L-methionyl-L-phenylalanyl-[protein] + CoA in the generic compartment 1. mnxr169524 (EC 2.3.1.256, 2.3.1.258), encoded by naa50;mak3;nat13.
- N-terminal L-methionyl-L-tyrosyl-[protein] + acetyl-CoA ⇌ N-terminal N(alpha)-acetyl-L-methionyl-L-tyrosyl-[protein] + CoA in the generic compartment 1. mnxr169525 (EC 2.3.1.256, 2.3.1.258), encoded by naa50;mak3;nat13.
- N-terminal L-methionyl-L-alanyl-[protein] + acetyl-CoA ⇌ N-terminal N(alpha)-acetyl-L-methionyl-L-alanyl-[protein] + CoA in the generic compartment 1. mnxr169527 (EC 2.3.1.258), encoded by naa50;mak3;nat13.
- N-terminal N(alpha)-acetyl-L-methionyl-L-seryl-[protein] + CoA ⇌ N-terminal L-methionyl-L-seryl-[protein] + acetyl-CoA in the generic compartment 1. mnxr169528 (EC 2.3.1.258), encoded by naa50;mak3;nat13.
- N-terminal L-methionyl-L-valyl-[protein] + acetyl-CoA ⇌ N-terminal N(alpha)-acetyl-L-methionyl-L-valyl-[protein] + CoA in the generic compartment 1. mnxr169529 (EC 2.3.1.258), encoded by naa50;mak3;nat13.
- N-terminal L-methionyl-L-threonyl-[protein] + acetyl-CoA ⇌ N-terminal N(alpha)-acetyl-L-methionyl-L-threonyl-[protein] + CoA in the generic compartment 1. mnxr169530 (EC 2.3.1.258), encoded by naa50;mak3;nat13.
- N-terminal L-methionyl-L-lysyl-[protein] + acetyl-CoA ⇌ N-terminal N(alpha)-acetyl-L-methionyl-L-lysyl-[protein] + CoA in the generic compartment 1. mnxr169531 (EC 2.3.1.258), encoded by naa50;mak3;nat13.
- N-terminal L-seryl-[histone H4] + acetyl-CoA ⇌ N-terminal N(alpha)-acetyl-L-seryl-[histone H4] + CoA in the generic compartment 1. mnxr169532 (EC 2.3.1.257), encoded by naa40;nat11;zgc:110241.
- N-terminal L-seryl-[histone H2A] + acetyl-CoA ⇌ N-terminal N(alpha)-acetyl-L-seryl-[histone H2A] + CoA in the generic compartment 1. mnxr169533 (EC 2.3.1.257), encoded by naa40;nat11;zgc:110241.
- N-terminal L-methionyl-[transmembrane protein] + acetyl-CoA ⇌ N-terminal N(alpha)-acetyl-L-methionyl-[transmembrane protein] + CoA in the generic compartment 1. mnxr169534 (EC 2.3.1.259), encoded by naa60;nat15;zgc:163109.
- acetyl-CoA + N-acetylneuraminate ⇌ N-acetyl-9-O-acetylneuraminate + CoA in the generic compartment 1. mnxr192090 (EC 2.3.1.45), encoded by casd1;si:dkey-104m9.2;zgc:136291.
- acetyl-CoA + 1-O-alkyl-sn-glycero-3-phosphocholine ⇌ a 1-O-alkyl-2-acetyl-sn-glycero-3-phosphocholine + CoA in the generic compartment 1. mnxr192603 (EC 2.3.1.67), encoded by lpcat1;aytl2;si:dkey-261i16.4;zgc:158232 or lpcat2;aytl1;zgc:112165.
- AH2 + 2-oxoglutarate ⇌ A + (R)-2-hydroxyglutarate in the generic compartment 1. mnxr190342 (EC 1.1.99.39), encoded by d2hgdh;zgc:158661.
- [eIF5A protein]-deoxyhypusine + AH2 + O2 ⇌ [eIF5A protein]-hypusine + A + H2O in the generic compartment 1. mnxr165646 (EC 1.14.99.29), encoded by dohh;zgc:56338.
- Mo-molybdopterin + AH2 + L-cysteine ⇌ L-alanine + A + thio-Mo-molybdopterin + H2O in the generic compartment 1. mnxr168196 (EC 2.8.1.9), encoded by mocos;zgc:110784.
- L-alanyl-tRNA(Thr) + H2O ⇌ tRNA(Thr) + L-alanine in the generic compartment 1. mnxr165904, encoded by dtd2;zgc:100795.
- L-cysteinyl-[protein] + 5-taurinomethyl-2-thiouridine(34) in tRNA + diphosphate + A + AMP ⇌ S-sulfanyl-L-cysteinyl-[protein] + 5-taurinomethyluridine(34) in tRNA + AH2 + ATP in the generic compartment 1. mnxr168984 (EC 2.8.1.14), encoded by trmu;mtu1;zgc:110555.
- S-sulfanyl-L-cysteinyl-[cysteine desulfurase] + [molybdopterin-synthase sulfur-carrier protein]-C-terminal Gly-Gly-AMP + AH2 ⇌ L-cysteinyl-[cysteine desulfurase] + [molybdopterin-synthase sulfur-carrier protein]-C-terminal Gly-NH-CH2-C(O)SH + A + AMP in the generic compartment 1. mnxr169250 (EC 2.8.1.11), encoded by mocs3;uba4;zgc:55696.
- AH2 + (15S)-hydroperoxy-(5Z,8Z,11Z,13E)-eicosatetraenoate ⇌ (5Z,8Z,11Z,13E,15S)-hydroxyeicosatetraenoate + A + H2O in the generic compartment 1. mnxr169294, encoded by ptgis;ptgisl.
- all-trans-retinol + AH2 ⇌ A + all-trans-13,14-dihydroretinol in the generic compartment 1. mnxr189426 (EC 1.3.99.23), encoded by retsat;retsata;zgc:113107.
- AH2 + cholesterol + O2 ⇌ A + 25-hydroxycholesterol + H2O in the generic compartment 1. mnxr189438 (EC 1.14.99.38), encoded by ch25h;zgc:101688.
- L-arginyl-[protein] + glycolate ⇌ N(omega)-(1-hydroxy-2-oxoethyl)-L-arginyl-[protein] + H2O in the generic compartment 1. mnxr170873 (EC 3.5.1.124), encoded by park7;dj1;zgc:103725.
- L-cysteinyl-[protein] + glycolate ⇌ S-(1-hydroxy-2-oxoethyl)-L-cysteinyl-[protein] + H2O in the generic compartment 1. mnxr170875 (EC 3.5.1.124), encoded by park7;dj1;zgc:103725.
- H(+) + glycolate + dGTP ⇌ N(2)-(1-hydroxy-2-oxoethyl)-dGTP + H2O in the generic compartment 1. mnxr170888, encoded by park7;dj1;zgc:103725.
- GTP + H(+) + glycolate ⇌ N(2)-(1-hydroxy-2-oxoethyl)-GTP + H2O in the generic compartment 1. mnxr170889, encoded by park7;dj1;zgc:103725.
- GDP + H(+) + glycolate ⇌ N(2)-(1-hydroxy-2-oxoethyl)-GDP + H2O in the generic compartment 1. mnxr170892, encoded by park7;dj1;zgc:103725.
- a guanosine in RNA + glycolate ⇌ an N(2)-(1-hydroxy-2-oxoethyl)-guanosine in RNA + H2O in the generic compartment 1. mnxr170899, encoded by park7;dj1;zgc:103725.
- a 2'-deoxyguanosine in DNA + glycolate ⇌ an N(2)-(1-hydroxy-2-oxoethyl)-2'-deoxyguanosine in DNA + H2O in the generic compartment 1. mnxr170900, encoded by park7;dj1;zgc:103725.
- GMP + H(+) + glycolate ⇌ N(2)-(1-hydroxy-2-oxoethyl)-GMP + H2O in the generic compartment 1. mnxr170902, encoded by park7;dj1;zgc:103725.
- L-arginyl-[protein] + lactate ⇌ N(omega)-(1-hydroxy-2-oxopropyl)-L-arginyl-[protein] + H2O in the generic compartment 1. mnxr169379 (EC 3.5.1.124), encoded by park7;dj1;zgc:103725.
- L-cysteinyl-[protein] + lactate ⇌ S-(1-hydroxy-2-oxopropyl)-L-cysteinyl-[protein] + H2O in the generic compartment 1. mnxr169381 (EC 3.5.1.124), encoded by park7;dj1;zgc:103725.
- H(+) + dGTP + lactate ⇌ N(2)-(1-hydroxy-2-oxopropyl)-dGTP + H2O in the generic compartment 1. mnxr170887, encoded by park7;dj1;zgc:103725.
- GTP + H(+) + lactate ⇌ N(2)-(1-hydroxy-2-oxopropyl)-GTP + H2O in the generic compartment 1. mnxr170890, encoded by park7;dj1;zgc:103725.
- GDP + H(+) + lactate ⇌ N(2)-(1-hydroxy-2-oxopropyl)-GDP + H2O in the generic compartment 1. mnxr170891, encoded by park7;dj1;zgc:103725.
- GMP + H(+) + lactate ⇌ N(2)-(1-hydroxy-2-oxopropyl)-GMP + H2O in the generic compartment 1. mnxr170893, encoded by park7;dj1;zgc:103725.
- a guanosine in RNA + lactate ⇌ an N(2)-(1-hydroxy-2-oxopropyl)-guanosine in RNA + H2O in the generic compartment 1. mnxr170898, encoded by park7;dj1;zgc:103725.
- a 2'-deoxyguanosine in DNA + lactate ⇌ an N(2)-(1-hydroxy-2-oxopropyl)-2'-deoxyguanosine in DNA + H2O in the generic compartment 1. mnxr170901, encoded by park7;dj1;zgc:103725.
- [thioredoxin]-dithiol + L-methionine (R)-S-oxide ⇌ [thioredoxin]-disulfide + L-methionine + H2O in the generic compartment 1. mnxr166138 (EC 1.8.4.14), encoded by msrb1;sepx1;sepx1a or msrb2;zgc:85965.
- [thioredoxin]-dithiol + NADP(+) ⇌ [thioredoxin]-disulfide + NADPH in the generic compartment 1. mnxr166087 (EC 1.8.1.9), encoded by selenot1a;selt1a;sept1a or selenot1b;selt1b.
- [thioredoxin]-dithiol + a ribonucleoside 5'-diphosphate ⇌ [thioredoxin]-disulfide + a 2'-deoxyribonucleoside 5'-diphosphate + H2O in the generic compartment 1. mnxr166263 (EC 1.17.4.1), encoded by rrm1 or rrm2;r2.
- [thioredoxin]-dithiol + L-methionyl-(R)-S-oxide-[protein] ⇌ [thioredoxin]-disulfide + L-methionyl-[protein] + H2O in the generic compartment 1. mnxr166328 (EC 1.8.4.12), encoded by msrb1;sepx1;sepx1a or msrb2;zgc:85965.
- [thioredoxin]-dithiol + prostamide H2 ⇌ [thioredoxin]-disulfide + prostamide F2alpha in the generic compartment 1. mnxr166480 (EC 1.11.1.20), encoded by prxl2b;fam213b;zgc:85644.
- [thioredoxin]-dithiol + prostaglandin H2 ⇌ [thioredoxin]-disulfide + prostaglandin F2alpha in the generic compartment 1. mnxr166533 (EC 1.11.1.20), encoded by prxl2b;fam213b;zgc:85644.
- ATP + a 2'-deoxyribonucleoside 5'-diphosphate ⇌ ADP + a 2'-deoxyribonucleoside 5'-triphosphate in the generic compartment 1. mnxr168549 (EC 2.7.4.6), encoded by ak8;zgc:112030 or cmpk;cmpk1 or nme6;ndpkz6.
- DNA(n) + a 2'-deoxyribonucleoside 5'-triphosphate ⇌ DNA(n+1) + diphosphate in the generic compartment 1. mnxr166212 (EC 2.7.7.31, 2.7.7.49, 2.7.7.7), encoded by polb.
- diphosphate + a 2'-deoxyribonucleoside 5'-phosphate ⇌ a 2'-deoxyribonucleoside 5'-triphosphate + H2O in the generic compartment 1. mnxr168550 (EC 3.6.1.9), encoded by itpa;si:ch73-18j6.1;si:dkey-19f21.1.
- triphosphate + a 2'-deoxyribonucleoside ⇌ a 2'-deoxyribonucleoside 5'-triphosphate + H2O in the generic compartment 1. mnxr168813, encoded by samhd1a.
- (9Z)-octadecenoate + L-methionine ⇌ N-(9Z-octadecenoyl)-L-methionine + H2O in the generic compartment 1. mnxr194211, encoded by pm20d1.2 or pm20d1.2.
- NADH + 3-oxohexadecanedioyl-CoA + H(+) ⇌ (3S)-hydroxyhexadecanedioyl-CoA + NAD(+) in the generic compartment 1. mnxr167773, encoded by ehhadh;echd;si:dkeyp-30d5.2;zgc:77526.
- (2E)-hexadecenedioyl-CoA + H2O ⇌ (3S)-hydroxyhexadecanedioyl-CoA in the generic compartment 1. mnxr167771, encoded by ehhadh;echd;si:dkeyp-30d5.2;zgc:77526.
- 2 [Fe(II)-cytochrome b5] + NAD(+) ⇌ 2 [Fe(III)-cytochrome b5] + NADH in the generic compartment 1. mnxr168920 (EC 1.6.2.2), encoded by cyb5r2;si:dkey-80c24.9;zgc:153291 or cyb5r4;zgc:112177.
- 2 [Fe(II)-cytochrome b5] + CMP-N-acetyl-beta-neuraminate + O2 ⇌ 2 [Fe(III)-cytochrome b5] + CMP-N-glycoloyl-beta-neuraminate + H2O in the generic compartment 1. mnxr165780 (EC 1.14.18.2), encoded by cmah;zgc:92407.
- 2 [Fe(II)-cytochrome b5] + (8Z,11Z,14Z,17Z)-eicosatetraenoyl-CoA + O2 ⇌ 2 [Fe(III)-cytochrome b5] + (5Z,8Z,11Z,14Z,17Z)-eicosapentaenoyl-CoA + 2 H2O in the generic compartment 1. mnxr168872 (EC 1.14.19.44), encoded by fads2;fadsd6.
- 2 [Fe(II)-cytochrome b5] + (8Z,11Z,14Z)-eicosatrienoyl-CoA + O2 ⇌ 2 [Fe(III)-cytochrome b5] + (5Z,8Z,11Z,14Z)-eicosatetraenoyl-CoA + 2 H2O in the generic compartment 1. mnxr168873 (EC 1.14.19.44), encoded by fads2;fadsd6.